Arginine biosynthesis - Sphingomonas sp. MS122
KEGG pathway spms00220
Organism: Sphingomonas sp. MS122 (Prokaryotes > Bacteria > Alphaproteobacteria > Sphingomonas)
Projected from a reference pathway through KEGG orthologs, so not all of it need apply to this organism.
Only part of this genome's gene assignments is listed here.
Class: Metabolism > Amino acid metabolism

## Ornithine-ammonia cycle (module M00978, partly present)
1) Ammonia => L-Glutamine. ATP + L-Glutamate + Ammonia <=> ADP + Orthophosphate + L-Glutamine (R00253, EC 6.3.1.2). Catalysed by glutamine synthetase: glnA (ACO227_10890).
2) L-Glutamine => Carbamoyl phosphate. 2 ATP + L-Glutamine + HCO3- + H2O <=> 2 ADP + Orthophosphate + L-Glutamate + Carbamoyl phosphate (R00575, EC 6.3.5.5). Catalysed by carbamoyl-phosphate synthase small subunit: carA (ACO227_14585).
3) Carbamoyl phosphate => L-Citrulline. Carbamoyl phosphate + L-Ornithine <=> Orthophosphate + L-Citrulline (R01398, EC 2.1.3.3). Catalysed by ornithine carbamoyltransferase: argF (ACO227_10085).
4) L-Citrulline => N-(L-Arginino)succinate. Reaction R01954.
5) N-(L-Arginino)succinate => L-Arginine. N-(L-Arginino)succinate <=> Fumarate + L-Arginine (R01086, EC 4.3.2.1). Catalysed by argininosuccinate lyase: argH (ACO227_05680).
6) L-Arginine => CO2 + Ammonia. Reaction R13308.

## Further reactions
- N-Acetyl-L-glutamate => N-Acetyl-L-glutamate 5-phosphate. ATP + N-Acetyl-L-glutamate <=> ADP + N-Acetyl-L-glutamate 5-phosphate (R02649, EC 2.7.2.8). Catalysed by acetylglutamate kinase: argB (ACO227_08020).
- N-Acetyl-L-glutamate 5-phosphate => N-Acetyl-L-glutamate 5-semialdehyde. N-Acetyl-L-glutamate 5-semialdehyde + Orthophosphate + NADP+ <=> N-Acetyl-L-glutamate 5-phosphate + NADPH + H+ (R03443, EC 1.2.1.38). Catalysed by N-acetyl-gamma-glutamyl-phosphate reductase: argC (ACO227_16340).
- L-Glutamine => Ammonia. L-Glutamine + H2O <=> L-Glutamate + Ammonia (R00256, EC 3.5.1.2, 6.3.5.5). Catalysed by carbamoyl-phosphate synthase small subunit: carA; phosphoribosylformylglycinamidine synthase subunit PurQ / glutaminase: purQ (ACO227_02240).
- Urea-1-carboxylate => CO2. Urea-1-carboxylate + H2O <=> 2 CO2 + 2 Ammonia (R00005, EC 3.5.1.54). Catalysed by allophanate hydrolase: atzF (ACO227_16695).
